Alanine and aspartate metabolism in Salmonella enterica subsp enterica serovar Heidelberg str B182
Subsystem of AGORA2 Salmonella enterica subsp enterica serovar Heidelberg str B182, a genome-scale metabolic model of Salmonella enterica subsp enterica serovar Heidelberg str B182, version 2.01. It holds 12 reactions and 20 genes.

reaction | equation | compartment | EC | gene rule | PMID
Alanine Racemase | L-alanine ⇌ D-alanine | cytosol | 5.1.1.1 | 1160717.4.348.peg or 1160717.4.2588.peg | -
D-alanine--D-alanine ligase (EC 6.3.2.4) | 2 D-alanine + ATP → ADP + D-Alanyl-D-alanine + H+ + phosphate | cytosol | 6.3.2.4 | - | -
D-Amino acid dehydrogenase | D-alanine + FAD + H2O → FADH2 + Ammonium + Pyruvate | cytosol | 1.4.99.1 | SU5_RS12850 or WP_001266939.1 | -
N-Acetyl-L-Aspartate Amidohydrolase | N-acetyl-L-aspartate(2-) + H2O → Acetate + L-aspartate | cytosol | 3.5.1.15 | SU5_RS10280 | -
Argininosuccinate Synthase | L-aspartate + ATP + L-citrulline → AMP + N(omega)-(L-Arginino)succinate + H+ + Diphosphate | cytosol | 6.3.4.5 | 1160717.4.4078_23.peg | -
Argininosuccinate Lyase | N(omega)-(L-Arginino)succinate ⇌ L-arginine + Fumarate | cytosol | 4.3.2.1 | 1160717.4.1992_25.peg or 1160717.4.228_26.peg | -
Asparagine Synthase (Glutamine-Hydrolysing) | L-aspartate + ATP + L-glutamine + H2O → AMP + L-asparagine + L-glutamate + H+ + Diphosphate | cytosol | 6.3.5.4 | 1160717.4.1460_11.peg | -
L Aspartate ammonia ligase ADP forming | L-aspartate + ATP + Ammonium ⇌ ADP + L-asparagine + H+ + phosphate | cytosol | - | WP_000442833.1 or SU5_RS19295 | -
L-Asparagine Amidohydrolase / Cyanoamino Acid Metabolism / Nitrogen Metabolism Ec:3.5.1.1 Ec:3.5.1.38 | L-asparagine + H2O → L-aspartate + Ammonium | cytosol | 3.5.1.38 | 1160717.4.2058_16.peg or 1160717.4.3888_15.peg or 1160717.4.4396_15.peg | -
asparagine synthetase | L-aspartate + ATP + Ammonium → AMP + L-asparagine + H+ + Diphosphate | cytosol | 6.3.1.1 | 1160717.4.3.peg | -
L-aspartase | L-aspartate → Fumarate + Ammonium | cytosol | 4.3.1.1 | WP_000069440.1 or SU5_RS02215 | -
Aspartate Transaminase | 2-Oxoglutarate + L-aspartate ⇌ L-glutamate + Oxaloacetate | cytosol | 2.6.1.1 | 1160717.4.1748.peg or 1160717.4.2330.peg or 1160717.4.3540.peg | -